NGO_556 (aimeepotter/Gc_GENRE_2022): Lipopolysaccharide Biosynthesis / Recycling
Organism: an organism or community that the file does not name
23 reactions and 23 genes.
The model file names no subsystems; reactions are grouped by the subsystem or pathway that their identifiers have in BiGG, VMH, KEGG or MetaCyc, so a group may be only a fragment of its pathway.

- PEA-glcNAc-heptosyl-heptosyl-kdo2-lipidA + UDPglucose => H + inner-core-oligosaccharide-lipid-A + UDP in the cytosol. Glucosyltransferase I (LPS core synthesis), encoded by NGO1353.
- inner-core-oligosaccharide-lipid-A + UDPgalactose => galactosyl-inner-core-oligosaccharide-lipid-A, also mature lps, immunotype 8 + H + UDP in the cytosol. Galactosyltransferase I (LPS core synthesis), encoded by NGO2159.
- D-Arabinose-5-phosphate + H2O + Phosphoenolpyruvate => 3-Deoxy-D-manno-octulosonate-8-phosphate + Phosphate in the cytosol. 3-deoxy -D-manno-octulosonic -acid 8-phosphate synthase (EC 2.5.1.55), encoded by NGO0619.
- H2O + 3-Deoxy-D-manno-octulosonate-8-phosphate => 3-Deoxy-D-manno-2-octulosonate + Phosphate in the cytosol. 3-deoxy-manno-octulosonate-8-phosphatase (EC 3.1.3.45), encoded by NGO1608.
- CTP + 3-Deoxy-D-manno-2-octulosonate => CMP-3-deoxy-D-manno-octulosonate + Diphosphate in the cytosol. 3-deoxy-manno-octulosonate cytidylyltransferase (EC 2.7.7.38), encoded by NGO0245.
- CMP-3-deoxy-D-manno-octulosonate + Lipid-A => CMP + H + KDO-lipid-IV-A in the cytosol. 3-deoxy-D-manno-octulosonic acid transferase (EC 2.4.99.12), encoded by NGO1915.
- CMP-3-deoxy-D-manno-octulosonate + KDO-lipid-IV-A => CMP + H + KDO-2-lipid-IV-A in the cytosol. 3-deoxy-D-manno-octulosonic acid transferase (EC 2.4.99.13), encoded by NGO1915.
- Dodecanoyl-ACP-n-C120ACP + KDO-2-lipid-IV-A => acyl-carrier-protein + KDO-2-lipid-IV-A-with-laurate in the cytosol. Endotoxin Synthesis (lauroyl transferase) (EC 2.3.1.241), encoded by NGO0105 and NGO0154 and NGO1762.
- R-3-Hydroxydodecanoyl-acyl-carrier-protein + UDP-N-acetyl-D-glucosamine <=> acyl-carrier-protein + UDP-3-O-3-hydroxydodecanoyl-N-acetylglucosamine in the cytosol. UDP-N-acetylglucosamine acyltransferase (EC 2.3.1.129), encoded by NGO1806 and NGO1762.
- H2O + UDP-3-O-3-hydroxydodecanoyl-N-acetylglucosamine => Acetate + UDP-3-O-3-hydroxydodecanoyl-D-glucosamine in the cytosol. UDP-3-O-acetylglucosamine deacetylase (EC 3.5.1.108), encoded by NGO2065.
- R-3-Hydroxytetradecanoyl-acyl-carrier-protein + UDP-3-O-3-hydroxydodecanoyl-D-glucosamine => acyl-carrier-protein + H + UDP-2-3-hydroxydodecanoyl-3-hydroxytetradecanoyl-glucosamine in the cytosol. UDP-3-O-(3-hydroxymyristoyl)glucosamine acyltransferase (EC 2.3.1.191), encoded by NGO1803.
- 2-3-hydroxydodecanoyl-3-hydroxytetradecanoyl-beta-D-glucosaminyl-1-phosphate + UDP-2-3-hydroxydodecanoyl-3-hydroxytetradecanoyl-glucosamine => H + Lipid-A-Disaccharide + UDP in the cytosol. Lipid A disaccaride synthase (EC 2.4.1.182), encoded by NGO1782.
- ATP + Lipid-A-Disaccharide => ADP + H + Lipid-A in the cytosol. Tetraacyldisaccharide 4'kinase (EC 2.7.1.130), encoded by NGO0242.
- H2O + UDP-2-3-hydroxydodecanoyl-3-hydroxytetradecanoyl-glucosamine => 2 H + 2-3-hydroxydodecanoyl-3-hydroxytetradecanoyl-beta-D-glucosaminyl-1-phosphate + UMP in the cytosol. UDP-sugar hydrolase (EC 3.6.1.54), encoded by NGO1448.
- Dodecanoyl-ACP-n-C120ACP + KDO-2-lipid-IV-A-with-laurate => acyl-carrier-protein + KDO-2-lipid-A in the cytosol. Endotoxin Synthesis (myristoyl transferase) (EC 2.3.1.243), encoded by NGO2165 and NGO1762.
- ADP-L-glycero-D-manno-heptose + KDO-2-lipid-A => ADP + H + heptosyl-kdo2-lipidA in the cytosol. Heptosyltransferase I (LPS core synthesis) (EC 2.4), encoded by NGO1934.
- ADP-L-glycero-D-manno-heptose + heptosyl-kdo2-lipidA => ADP + H + heptosyl-heptosyl-kdo2-lipidA in the cytosol. Heptosyltransferase II (LPS core synthesis) (EC 2), encoded by NGO0987.
- ATP [cytosol] + H2O [cytosol] + KDO-2-lipid-A [cytosol] => ADP [cytosol] + H [cytosol] + KDO-2-lipid-A [periplasm] + Phosphate [cytosol]. Lipid A transport via ABC system, encoded by Orphan.
- Sedoheptulose-7-phosphate => D-Glycero-D-manno-heptose-7-phosphate in the cytosol. Sedoheptulose 7-phosphate isomerase (EC 5.3.1.28), encoded by NGO1986.
- ATP + D-Glycero-D-manno-heptose-7-phosphate => ADP + D-Glycero-D-manno-heptose-1-7-bisphosphate + H in the cytosol. D-glycero-D-manno-heptose 7-phosphate kinase, encoded by NGO2000.
- D-Glycero-D-manno-heptose-1-7-bisphosphate + H2O => D-Glycero-D-manno-heptose-1-phosphate + Phosphate in the cytosol. D-glycero-D-manno-heptose 1,7-bisphosphate phosphatase, encoded by NGO2070.
- ATP + D-Glycero-D-manno-heptose-1-phosphate + H => ADP-D-glycero-D-manno-heptose + Diphosphate in the cytosol. D-glycero-D-manno-hepose 1-phosphate adenyltransferase (EC 2.7.7.70), encoded by NGO2000.
- ADP-D-glycero-D-manno-heptose + 1e-07 Nicotinamide-adenine-dinucleotide => ADP-L-glycero-D-manno-heptose in the cytosol. ADP-D-glycero-D-manno-heptose epimerase (EC 5.1.3.20), encoded by NGO0403.

Genes: NGO0403, NGO0105, NGO0154, NGO1762, NGO2165, NGO2159, NGO1353, NGO2000, NGO2070, NGO1934, NGO0987, NGO0245, NGO1608, NGO0619, Orphan, NGO1782, NGO1915, NGO1986, NGO0242, NGO1803, NGO1806, NGO2065, NGO1448